KBase model GCF_000023785.1: Ubiquinone and other terpenoid-quinone biosynthesis
Organism: Hirschia baltica ATCC 49814
15 reactions and 12 genes.
The model file names no subsystems; reactions are grouped by the subsystem or pathway that their identifiers have in BiGG, VMH, KEGG or MetaCyc, so a group may be only a fragment of its pathway.

1. L-Tyrosine:2-oxoglutarate aminotransferase, EC 2.6.1.1, 2.6.1.5, 2.6.1.57
   2-Oxoglutarate + L-Tyrosine ⇌ L-Glutamate + p-hydroxyphenylpyruvate  (cytosol)
   Genes: (HBAL_RS09365 and HBAL_RS13405 and HBAL_RS05465 and HBAL_RS13445 and HBAL_RS12975) or HBAL_RS01130

2. 4-Hydroxyphenylpyruvate:oxygen oxidoreductase (hydroxylating,decarboxylating), EC 1.13.11.27
   O2 + p-hydroxyphenylpyruvate ⇌ CO2 + Homogentisate  (cytosol)
   Genes: HBAL_RS13425

3. Chorismate hydroxymutase, EC 5.4.4.2, 5.4.99.6
   Chorismate → Isochorismate  (cytosol)

4. rxn03397_c0, EC 2.1.1.201
   S-Adenosyl-L-methionine + 2-Octaprenyl-6-methoxy-1,4-benzoquinone → S-Adenosyl-homocysteine + H+ + 2-Octaprenyl-3-methyl-6-methoxy-1,4-benzoquinone  (cytosol)

5. 3-demethylubiquinone-9 3-o-methyltransferase, EC 2.1.1.64
   S-Adenosyl-L-methionine + 2-Octaprenyl-3-methyl-5-hydroxy-6-methoxy-1,4-benzoquinone ⇌ S-Adenosyl-homocysteine + H+ + Ubiquinone-8  (cytosol)
   Genes: HBAL_RS04045

6. S-adenosyl-L-methionine:3-(all-trans-octaprenyl)benzene-1,2-diol 2-O-methyltransferase, EC 2.1.1.222
   S-Adenosyl-L-methionine + 2-Octaprenyl-6-hydroxyphenol ⇌ S-Adenosyl-homocysteine + H+ + 2-Octaprenyl-6-methoxyphenol  (cytosol)
   Genes: HBAL_RS04045

7. 2-Octaprenyl-3-methyl-6-methoxy-1,4-benzoquinone ,NADPH2:oxygen oxidoreductase, EC 1.14.13.-
   NADPH + O2 + H+ + 2-Octaprenyl-3-methyl-6-methoxy-1,4-benzoquinone → H2O + NADP + 2-Octaprenyl-3-methyl-5-hydroxy-6-methoxy-1,4-benzoquinone  (cytosol)
   Genes: HBAL_RS01475 and HBAL_RS00095

8. chorismate pyruvate-lyase (4-hydroxybenzoate-forming), EC 4.1.3.40
   Chorismate → Pyruvate + 4-Hydroxybenzoate  (cytosol)

9. solanesyl-diphosphate:4-hydroxybenzoate nonaprenyltransferase, EC 2.5.1.39
   4-Hydroxybenzoate + Solanesyl diphosphate ⇌ PPi + H+ + Nonaprenyl-4-hydroxybenzoate  (cytosol)
   Genes: HBAL_RS05090

10. all-trans-octaprenyl-diphosphate:4-hydroxybenzoate 3-octaprenyltransferase, EC 2.5.1.-, 2.5.1.39
   4-Hydroxybenzoate + Farnesylfarnesylgeraniol → PPi + H+ + 3-Octaprenyl-4-hydroxybenzoate  (cytosol)
   Genes: HBAL_RS05090

11. 3-octaprenyl-4-hydroxybenzoate carboxy-lyase, EC 4.1.1.-
   H+ + 3-Octaprenyl-4-hydroxybenzoate → CO2 + 2-Octaprenylphenol  (cytosol)

12. rxn03394, EC 1.14.13.-
   NADPH + O2 + H+ + 2-Octaprenylphenol → H2O + NADP + 2-Octaprenyl-6-hydroxyphenol  (cytosol)
   Genes: HBAL_RS15305

13. (1R,6R)-6-hydroxy-2-succinylcyclohexa-2,4-diene-1-carboxylate hydrolyase (2-succinylbenzoate-forming), EC 4.2.1.113
   SHCHC → H2O + Succinylbenzoate  (cytosol)

14. O-Succinylbenzoate:CoA ligase (AMP-forming), EC 6.2.1.26
   ATP + CoA + Succinylbenzoate → PPi + AMP + H+ + Succinylbenzoyl-CoA  (cytosol)

15. O-Succinylbenzoyl-CoA 1,4-dihydroxy-2-naphthoate-lyase, EC 4.1.3.36
   Succinylbenzoyl-CoA → CoA + 1-4-Dihydroxy-2-naphthoate  (cytosol)

Genes: HBAL_RS04045, HBAL_RS05090, HBAL_RS09365, HBAL_RS13405, HBAL_RS05465, HBAL_RS13445, HBAL_RS12975, HBAL_RS01130, HBAL_RS01475, HBAL_RS00095, HBAL_RS13425, HBAL_RS15305